Pathway: Glycerolipid metabolism - Helicobacter pylori F16
KEGG pathway hef00561
Organism: Helicobacter pylori F16 (Prokaryotes > Bacteria > Campylobacterota > Helicobacter)
Derived from the reference map by orthology, which does not show that the pathway is active here.
Class: Metabolism > Lipid metabolism

[Reactions]
1-Acyl-sn-glycerol 3-phosphate => Phosphatidate. Phosphatidate + CoA <=> 1-Acyl-sn-glycerol 3-phosphate + Acyl-CoA (R02241, EC 2.3.1.51). Catalysed by 1-acyl-sn-glycerol-3-phosphate acyltransferase: plsC (HPF16_0051).
Acyl phosphate + sn-Glycerol 3-phosphate => 1-Acyl-sn-glycerol 3-phosphate. Acyl phosphate + sn-Glycerol 3-phosphate <=> 1-Acyl-sn-glycerol 3-phosphate + Orthophosphate (R12241, EC 2.3.1.275). Catalysed by acyl phosphate:glycerol-3-phosphate acyltransferase: HPF16_1409.
1,2-Diacyl-sn-glycerol => Phosphatidate. ATP + 1,2-Diacyl-sn-glycerol <=> ADP + Phosphatidate (R02240, EC 2.7.1.107). Catalysed by diacylglycerol kinase (ATP): dgkA (HPF16_0711).
Glycerol <=> D-Glyceraldehyde. Glycerol + NADP+ <=> D-Glyceraldehyde + NADPH + H+ (R01041, EC 1.1.1.2). Catalysed by alcohol dehydrogenase (NADP+): HPF16_1046.
Acyl-[acyl-carrier protein] => Acyl phosphate. Acyl-[acyl-carrier protein] + Orthophosphate <=> Acyl phosphate + Acyl-carrier protein (R12240, EC 2.3.1.274). Catalysed by phosphate acyltransferase: plsX (HPF16_0207).
